(5Z)-dodecenoate biosynthesis II in an organism or community that the file does not name
Subsystem of Negativibacillus_faecipullorum_corn_gapFilled_adapted (ParkinsonLab/Chicken_microbiome), a genome-scale metabolic model of an organism or community that the file does not name. It holds 30 reactions and 3 genes.

reaction | equation | compartment | EC | gene rule | PMID
rxn05322_c0: Butyryl-[acyl-carrier protein]:malonyl-CoA C-acyltransferase(decarboxylating, oxoacyl- and enoyl-reducing) | H+ + NADH + But-2-enoyl-[acyl-carrier protein] -> NAD + Butyryl-ACP | cytosol | 2.3.1.86 | k141_247_1691_747 or k141_720_459_1205 | -
rxn05346_c0: butyryl-[acyl-carrier protein]:malonyl-[acyl-carrier-protein] C-acyltransferase (decarboxylating) | H+ + Butyryl-ACP + Malonyl-acyl-carrierprotein- -> CO2 + 3-Oxohexanoyl-[acp] + ACP | cytosol | 2.3.1.179, 2.3.1.41 | k141_247_1691_747 or k141_720_459_1205 or k141_720_1245_2480 | -
rxn05324_c0: Dodecanoyl-[acyl-carrier protein]:malonyl-CoA C-acyltransferase(decarboxylating, oxoacyl- and enoyl-reducing) | H+ + NADH + (2E)-Dodecenoyl-[acp] -> NAD + Dodecanoyl-ACP | cytosol | 2.3.1.86 | k141_247_1691_747 or k141_720_459_1205 | -
rxn05345_c0: dodecanoyl-[acyl-carrier-protein]:malonyl-[acyl-carrier-protein] C-acyltransferase (decarboxylating) | H+ + Dodecanoyl-ACP + Malonyl-acyl-carrierprotein- -> CO2 + 3-oxotetradecanoyl-acp + ACP | cytosol | 2.3.1.179, 2.3.1.41 | k141_247_1691_747 or k141_720_459_1205 or k141_720_1245_2480 | -
rxn05330_c0: (3R)-3-Hydroxybutanoyl-[acyl-carrier-protein] hydro-lyase | D-3-Hydroxyhexanoyl-[acp] <-> H2O + (2E)-Hexenoyl-[acp] | cytosol | 2.3.1.86 | k141_247_1691_747 or k141_720_459_1205 | -
rxn05326_c0: Hexanoyl-[acyl-carrier protein]:malonyl-CoA C-acyltransferase(decarboxylating, oxoacyl- and enoyl-reducing) | H+ + NADH + (2E)-Hexenoyl-[acp] -> NAD + Hexanoyl-ACP | cytosol | 2.3.1.86 | k141_247_1691_747 or k141_720_459_1205 | -
rxn05350_c0: hexanoyl-[acyl-carrier protein]:malonyl-[acyl-carrier-protein] C-acyltransferase (decarboxylating) | H+ + Hexanoyl-ACP + Malonyl-acyl-carrierprotein- -> CO2 + 3-oxooctanoyl-acp + ACP | cytosol | 2.3.1.179, 2.3.1.41 | k141_247_1691_747 or k141_720_459_1205 or k141_720_1245_2480 | -
rxn05332_c0: (3R)-3-Hydroxypalmitoyl-[acyl-carrier-protein] hydro-lyase | R-3-hydroxypalmitoyl-acyl-carrierprotein- <-> H2O + (2E)-Hexadecenoyl-[acp] | cytosol | 2.3.1.86 | k141_247_1691_747 or k141_720_459_1205 | -
rxn05328_c0: Hexadecanoyl-[acyl-carrier protein]:malonyl-CoA C-acyltransferase(decarboxylating, oxoacyl- and enoyl-reducing) | H+ + NADH + (2E)-Hexadecenoyl-[acp] -> NAD + hexadecanoyl-acp | cytosol | 2.3.1.86 | k141_247_1691_747 or k141_720_459_1205 | -
rxn05333_c0: (3R)-3-Hydroxybutanoyl-[acyl-carrier-protein] hydro-lyase | (R)-3-Hydroxydecanoyl-[acyl-carrier protein] <-> H2O + (2E)-Decenoyl-[acp] | cytosol | 2.3.1.86 | k141_247_1691_747 or k141_720_459_1205 | -
rxn05327_c0: Decanoyl-[acyl-carrier protein]:malonyl-CoA C-acyltransferase(decarboxylating, oxoacyl- and enoyl-reducing) | H+ + NADH + (2E)-Decenoyl-[acp] -> NAD + Decanoyl-ACP | cytosol | 2.3.1.86 | k141_247_1691_747 or k141_720_459_1205 | -
rxn05348_c0: Decanoyl-[acyl-carrier protein]:malonyl-[acyl-carrier-protein] C-acyltransferase (decarboxylating) | H+ + Decanoyl-ACP + Malonyl-acyl-carrierprotein- -> CO2 + 3-oxododecanoyl-acp + ACP | cytosol | 2.3.1.179, 2.3.1.41 | k141_247_1691_747 or k141_720_459_1205 or k141_720_1245_2480 | -
rxn05334_c0: (3R)-3-Hydroxybutanoyl-[acyl-carrier-protein] hydro-lyase | (R)-3-Hydroxyoctanoyl-[acyl-carrier protein] -> H2O + (2E)-Octenoyl-[acp] | cytosol | 2.3.1.86 | k141_247_1691_747 or k141_720_459_1205 | -
rxn05325_c0: Octanoyl-[acyl-carrier protein]:malonyl-CoA C-acyltransferase(decarboxylating, oxoacyl- and enoyl-reducing) | H+ + NADH + (2E)-Octenoyl-[acp] -> NAD + Octanoyl-ACP | cytosol | 2.3.1.86 | k141_247_1691_747 or k141_720_459_1205 | -
rxn05343_c0: Octanoyl-[acyl-carrier protein]:malonyl-[acyl-carrier-protein] C-acyltransferase (decarboxylating) | H+ + Octanoyl-ACP + Malonyl-acyl-carrierprotein- -> CO2 + 3-oxodecanoyl-acp + ACP | cytosol | 2.3.1.179, 2.3.1.41 | k141_247_1691_747 or k141_720_459_1205 or k141_720_1245_2480 | -
rxn05335_c0: (3R)-3-Hydroxypalmitoyl-[acyl-carrier-protein] hydro-lyase | HMA <-> H2O + (2E)-Tetradecenoyl-[acp] | cytosol | 2.3.1.86 | k141_247_1691_747 or k141_720_459_1205 | -
rxn05323_c0: Tetradecanoyl-[acyl-carrier protein]:malonyl-CoA C-acyltransferase(decarboxylating, oxoacyl- and enoyl-reducing) | H+ + NADH + (2E)-Tetradecenoyl-[acp] -> NAD + Myristoyl-ACP | cytosol | 2.3.1.86 | k141_247_1691_747 or k141_720_459_1205 | -
rxn05344_c0: Tetradecanoyl-[acyl-carrier protein]:malonyl-[acyl-carrier-protein] C-acyltransferase (decarboxylating) | H+ + Myristoyl-ACP + Malonyl-acyl-carrierprotein- -> CO2 + 3-oxohexadecanoyl-acp + ACP | cytosol | 2.3.1.179, 2.3.1.41 | k141_247_1691_747 or k141_720_459_1205 or k141_720_1245_2480 | -
rxn07997_c0: 3-oxoacyl-[acyl-carrier-protein] synthase (n-C12:1) | H+ + Malonyl-acyl-carrierprotein- + cis-dec-3-enoyl-[acyl-carrier protein] -> CO2 + ACP + 3-oxo-cis-dodec-5-enoyl-[acyl-carrier protein] | cytosol | 2.3.1.179, 2.3.1.41 | k141_720_1245_2480 | -
rxn07998_c0: 3-oxoacyl-[acyl-carrier-protein] synthase (n-C14:1) | H+ + Malonyl-acyl-carrierprotein- + cis-dodec-5-enoyl-[acyl-carrier protein] -> CO2 + ACP + 3-oxo-cis-myristol-7-eoyl-[acyl-carrier protein] | cytosol | 2.3.1.179, 2.3.1.41 | k141_720_1245_2480 | -
rxn08000_c0: 3-oxoacyl-[acyl-carrier-protein] synthase (n-C16:1) | H+ + Malonyl-acyl-carrierprotein- + Tetradecenoyl-ACP -> CO2 + ACP + 3-oxo-cis-palm-9-eoyl-[acyl-carrier protein] | cytosol | 2.3.1.179, 2.3.1.41 | k141_720_1245_2480 | -
rxn08001_c0: 3-oxoacyl-[acyl-carrier-protein] synthase (n-C18:0) | H+ + Malonyl-acyl-carrierprotein- + Palmitoyl-ACP -> CO2 + ACP + 3-Oxooctadecanoyl-[acyl-carrier protein] | cytosol | 2.3.1.179, 2.3.1.41 | k141_720_1245_2480 | -
rxn08002_c0: 3-oxoacyl-[acyl-carrier-protein] synthase (n-C18:1) | H+ + Malonyl-acyl-carrierprotein- + Hexadecenoyl-ACP -> CO2 + ACP + 3-oxo-cis-vacc-11-enoyl-[acyl-carrier protein] | cytosol | 2.3.1.179, 2.3.1.41 | k141_720_1245_2480 | -
rxn13667_c0: b-ketoacyl synthetase (Iso-C14:0) | 12 H+ + 8 NADPH + 4 Malonyl-acyl-carrierprotein- + Iso-C6:0 ACP -> 4 H2O + 8 NADP + 4 CO2 + 4 ACP + Iso-C14:0 ACP | cytosol | 2.3.1.179, 2.3.1.41 | k141_720_1245_2480 | -
rxn13668_c0: b-ketoacyl synthetase (Iso-C15:0) | 12 H+ + 8 NADPH + 4 Malonyl-acyl-carrierprotein- + Iso-C7:0 ACP -> 4 H2O + 8 NADP + 4 CO2 + 4 ACP + iso-C15:0 ACP | cytosol | 2.3.1.179, 2.3.1.41 | k141_720_1245_2480 | -
rxn13669_c0: b-ketoacyl synthetase (C15:0) | 15 H+ + 10 NADPH + 5 Malonyl-acyl-carrierprotein- + Fatty Acid (n-C5:0 ACP) -> 5 H2O + 10 NADP + 5 CO2 + 5 ACP + pentadecanoyl-ACP (n-C15:0ACP) | cytosol | 2.3.1.179, 2.3.1.41 | k141_720_1245_2480 | -
rxn13671_c0: b-ketoacyl synthetase (Iso-C16:0) | 15 H+ + 10 NADPH + 5 Malonyl-acyl-carrierprotein- + Iso-C6:0 ACP -> 5 H2O + 10 NADP + 5 CO2 + 5 ACP + Iso-C16:0 ACP | cytosol | 2.3.1.179, 2.3.1.41 | k141_720_1245_2480 | -
rxn13673_c0: b-ketoacyl synthetase (C17:0) | 18 H+ + 12 NADPH + 6 Malonyl-acyl-carrierprotein- + Fatty Acid (n-C5:0 ACP) -> 6 H2O + 12 NADP + 6 CO2 + 6 ACP + heptadecanoyl-ACP (n-C17:0ACP) | cytosol | 2.3.1.179, 2.3.1.41 | k141_720_1245_2480 | -
rxn27984_c0: MALONYL-ACPDECARBOX-RXN | H+ + Malonyl-acyl-carrierprotein- -> CO2 + Acetyl-ACP | cytosol | 2.3.1.179, 2.3.1.41 | k141_720_1245_2480 | -
rxn05347_c0: Acyl-[acyl-carrier-protein]:malonyl-[acyl-carrier-protein] C-acyltransferase (decarboxylating) | H+ + Malonyl-acyl-carrierprotein- + Acetyl-ACP -> CO2 + Acetoacetyl-ACP + ACP | cytosol | 2.3.1.179, 2.3.1.41 | k141_247_1691_747 or k141_720_459_1205 or k141_720_1245_2480 | -